Ascorbate and aldarate metabolism in Eubacterium eligens (strain ATCC 27750 / VPI C15-48)
Subsystem of Path2Models BMID000000141288, a genome-scale metabolic model of Eubacterium eligens (strain ATCC 27750 / VPI C15-48). It holds 2 reactions and 1 gene.
The model assigns no subsystems; reactions are grouped by the KEGG pathway of their KEGG reaction, so a group may be only a fragment of its pathway. Arrows are two-way because the pipeline did not curate directions.

1. 2,5-dioxopentanoate:NADP+ 5-oxidoreductase (MNXR5727_i), EC 1.2.1.-, 1.2.1.26, 1.2.1.3
   H2O + NADP(+) + 2,5-dioxopentanoate ⇌ 2 H(+) + 2-oxoglutarate + NADPH  (intracellular)
   Genes: EUBELI_RS02065

2. D-Glucuronolactone:NAD+ oxidoreductase (MNXR31570_i), EC 1.2.1.3
   3 H(+) + NADH(2-) + D-glucarate ⇌ D-glucurono-6,3-lactone + 2 H2O + NAD(+)  (intracellular)
   Genes: EUBELI_RS02065